Bile acid metabolism in Bifidobacterium dentium ATCC 27679
Subsystem of AGORA2 Bifidobacterium dentium ATCC 27679, a genome-scale metabolic model of Bifidobacterium dentium ATCC 27679, version 2.01. It holds 8 reactions and 5 genes.

1. 7alpha,12alpha-dihydroxy-3-oxochol-4-enoate hydro-lyase (DHOCEHL)
   7alpha,12alpha-Dihydroxy-3-oxochol-4-enoate <-> Water + 12alpha-Hydroxy-3-oxochola-4,6-dienoate  (cytosol)
   Genes: WP_003842313.1

2. Glycochenodeoxycholate hydrolysis by bile salt hydrolase (EC 3.5.1.24) (GCDCHOLBHSe)
   glycochenodeoxycholate + Water -> chenodeoxycholate + Glycine + proton  (extracellular space)
   Genes: 871562.3.1576.peg

3. Glycocholate hydrolysis by bile salt hydrolase (EC 3.5.1.24) (GCHOLBHSe)
   glycocholate + Water -> Cholate + Glycine + proton  (extracellular space)
   Genes: 871562.3.1576.peg

4. Glycodeoxycholate hydrolysis by bile salt hydrolase (EC 3.5.1.24) (GDCABSHe)
   Glycodeoxycholic Acid + Water -> deoxycholic acid + Glycine + proton  (extracellular space)
   Genes: WP_003843252.1 or WP_003841933.1

5. rxn03289 (HC01459OR)
   3alpha,7alpha,12alpha,24-Tetrahydroxy-5beta-cholestanoyl-CoA + Nicotinamide adenine dinucleotide <-> 3alpha,7alpha,12alpha-trihydroxy-24-oxo-5beta-cholestan-26-oyl-CoA(4-) + proton + Nicotinamide adenine dinucleotide - reduced  (cytosol)
   Genes: WP_003839729.1

6. Taurochenodeoxycholate hydrolysis by bile salt hydrolase (EC 3.5.1.24, EC 3.5.1.74) (TCDCHOLBHSe)
   Water + taurochenodeoxycholate -> chenodeoxycholate + proton + Taurine  (extracellular space)
   Genes: 871562.3.1576.peg

7. Taurocholate hydrolysis by bile salt hydrolase (EC 3.5.1.24) (TCHOLBHSe)
   Water + taurocholate -> Cholate + proton + Taurine  (extracellular space)
   Genes: 871562.3.1576.peg

8. Taurodeoxycholate hydrolysis by bile salt hydrolase (EC 3.5.1.24) (TDCABSHe)
   Water + Taurodeoxycholic acid -> deoxycholic acid + Taurine  (extracellular space)
   Genes: WP_003841933.1 or WP_003843252.1